Ubiquinone and other terpenoid-quinone biosynthesis in Limosilactobacillus reuteri
Subsystem of Lactobacillus reuteri strain KLR2006 (Tjmoutinho/Lactobacillus), a genome-scale metabolic model of Limosilactobacillus reuteri. It holds 9 reactions and 5 genes.
The model file names no subsystems; reactions are grouped by the subsystem or pathway that their identifiers have in BiGG, VMH, KEGG or MetaCyc, so a group may be only a fragment of its pathway.

reaction | equation | compartment | EC | gene rule | PMID
L-Tyrosine:2-oxoglutarate aminotransferase | 2-Oxoglutarate + L-Tyrosine <=> L-Glutamate + p-hydroxyphenylpyruvate | cytosol | 2.6.1.1, 2.6.1.5, 2.6.1.57 | 1598_._306_._peg_._1344 or 1598_._306_._peg_._260 or 1598_._306_._peg_._545 | -
O-Succinylbenzoate:CoA ligase (AMP-forming) | ATP + CoA + Succinylbenzoate => PPi + AMP + H+ + Succinylbenzoyl-CoA | cytosol | 6.2.1.26 | 1598_._306_._peg_._287 | -
4-(2-carboxyphenyl)-4-oxobutanoyl-CoA dehydratase (cyclizing) | H+ + Succinylbenzoyl-CoA => H2O + 1,4-Dihydroxy-2-naphthoyl-CoA | cytosol | 4.1.3.36 | 1598_._306_._peg_._288 | -
all-trans-octaprenyl-diphosphate:4-hydroxybenzoate 3-octaprenyltransferase | 4-Hydroxybenzoate + Farnesylfarnesylgeraniol => PPi + H+ + 3-Octaprenyl-4-hydroxybenzoate | cytosol | 2.5.1.-, 2.5.1.39 | - | -
3-octaprenyl-4-hydroxybenzoate carboxy-lyase | H+ + 3-Octaprenyl-4-hydroxybenzoate => CO2 + 2-Octaprenylphenol | cytosol | 4.1.1.- | - | -
S-adenosyl-L-methionine:3-(all-trans-octaprenyl)benzene-1,2-diol 2-O-methyltransferase | S-Adenosyl-L-methionine + 2-Octaprenyl-6-hydroxyphenol => S-Adenosyl-homocysteine + H+ + 2-Octaprenyl-6-methoxyphenol | cytosol | 2.1.1.222 | - | -
rxn03397_c | S-Adenosyl-L-methionine + 2-Octaprenyl-6-methoxy-1,4-benzoquinone => S-Adenosyl-homocysteine + H+ + 2-Octaprenyl-3-methyl-6-methoxy-1,4-benzoquinone | cytosol | 2.1.1.201 | - | -
2-Octaprenyl-3-methyl-6-methoxy-1,4-benzoquinone ,NADPH2:oxygen oxidoreductase | NADPH + O2 + H+ + 2-Octaprenyl-3-methyl-6-methoxy-1,4-benzoquinone => H2O + NADP + 2-Octaprenyl-3-methyl-5-hydroxy-6-methoxy-1,4-benzoquinone | cytosol | 1.14.13.- | - | -
3-demethylubiquinone-9 3-o-methyltransferase | S-Adenosyl-L-methionine + 2-Octaprenyl-3-methyl-5-hydroxy-6-methoxy-1,4-benzoquinone => S-Adenosyl-homocysteine + H+ + Ubiquinone-8 | cytosol | 2.1.1.64 | - | -

Genes: 1598_._306_._peg_._1344, 1598_._306_._peg_._260, 1598_._306_._peg_._545, 1598_._306_._peg_._288, 1598_._306_._peg_._287